One subsystem of Human_S_4_DEF (opencobra/cobratoolbox), a genome-scale metabolic model of Homo sapiens: 537 reactions (part 1 of 3).

reaction | equation | compartment | EC | gene rule | PMID
N1-Methylnicotinamide transport | 1 Methylnicotinamide [cytosol] + ATP [cytosol] + H2O [cytosol] → ADP [cytosol] + H+ [cytosol] + Phosphate [cytosol] + 1 Methylnicotinamide [extracellular space] | several | - | - | -
24,25DHVITD2t | 24R,25-Dihyoxyvitamin D2 [cytosol] → 24R,25-Dihyoxyvitamin D2 [extracellular space] | several | - | - | -
24,25DHVITD3t | 24R,25-Dihydroxyvitamin D3 [cytosol] → 24R,25-Dihydroxyvitamin D3 [extracellular space] | several | - | - | -
Xenobiotic transport | 2,4 dihydroxy nitrophenol [extracellular space] ⇌ 2,4 dihydroxy nitrophenol [cytosol] | several | - | - | -
2 hydroxybutyrate cotransport with proton | 2 Hydroxybutyrate [extracellular space] + H+ [extracellular space] ⇌ 2 Hydroxybutyrate [cytosol] + H+ [cytosol] | several | - | - | -
2-methylcitrate transport via diffusion | 2-Methylcitrate [cytosol] ⇌ 2-Methylcitrate [extracellular space] | several | - | - | -
3,4-Dihydroxyphenylethyleneglycol transport (diffusion) | 3,4-Dihydroxyphenylethyleneglycol [cytosol] ⇌ 3,4-Dihydroxyphenylethyleneglycol [extracellular space] | several | - | - | -
3,4-Dihydroxy-L-phenylalanine transport | 3,4-Dihydroxy-L-phenylalanine [extracellular space] ⇌ 3,4-Dihydroxy-L-phenylalanine [cytosol] | several | - | - | -
3-amino-isobutyrate transport | L-3-Amino-isobutanoate [cytosol] → L-3-Amino-isobutanoate [extracellular space] | several | - | - | -
3MLDA extracellular transport via diffusion | 3-Methylimidazoleacetic acid [cytosol] ⇌ 3-Methylimidazoleacetic acid [extracellular space] | several | - | - | -
Xenobiotic transport | 4hdebrisoquine c [extracellular space] ⇌ 4hdebrisoquine c [cytosol] | several | - | - | -
4-methylpentanal transport | 4-Methylpentanal [cytosol] ⇌ 4-Methylpentanal [extracellular space] | several | - | - | -
Xenobiotic transport | 4mtolbutamide c [extracellular space] ⇌ 4mtolbutamide c [cytosol] | several | - | - | -
Xenobiotic transport | 4-Nitrophenyl sulfate [extracellular space] ⇌ 4-Nitrophenyl sulfate [cytosol] | several | - | - | -
Xenobiotic transport | 4-Nitrophenol [extracellular space] ⇌ 4-Nitrophenol [cytosol] | several | - | - | -
4-Pyridoxal secretion | 4-Pyridoxate [cytosol] + ATP [cytosol] + H2O [cytosol] → ADP [cytosol] + H+ [cytosol] + Phosphate [cytosol] + 4-Pyridoxate [extracellular space] | several | - | - | -
Glucuronidated compound transport | 5alpha-Dihydrotestosterone glucuronide [cytosol] + ATP [cytosol] + H2O [cytosol] → ADP [cytosol] + H+ [cytosol] + Phosphate [cytosol] + 5alpha-Dihydrotestosterone glucuronide [extracellular space] | several | - | - | -
Sulfonated testosterone transport | 5alpha-Dihydrotestosterone sulfate [cytosol] ⇌ 5alpha-Dihydrotestosterone sulfate [extracellular space] | several | - | - | -
5 alpha dihydrotesterone transport | 5alpha-Dihydrotestosterone [extracellular space] ⇌ 5alpha-Dihydrotestosterone [cytosol] | several | - | - | -
Xenobiotic transport | 5homeprazole c [extracellular space] ⇌ 5homeprazole c [cytosol] | several | - | - | -
5-hydroxy-L-tryptophan secretion via secretory vesicle (ATP driven) | 3 5-Hydroxy-L-tryptophan [cytosol] + 2 ATP [cytosol] + 2 H2O [cytosol] → 2 ADP [cytosol] + 2 H+ [cytosol] + 2 Phosphate [cytosol] + 3 5-Hydroxy-L-tryptophan [extracellular space] | several | - | - | -
5-Methyltetrahydrofolate transport via receptor binding and protolysis | 5-Methyltetrahydrofolate [extracellular space] ⇌ 5-Methyltetrahydrofolate [cytosol] | several | - | - | -
5-methyltetrahydrofolate transport via anion exchange | Hydroxide ion [cytosol] + 5-Methyltetrahydrofolate [extracellular space] ⇌ 5-Methyltetrahydrofolate [cytosol] + Hydroxide ion [extracellular space] | several | - | - | -
5-formyltetrahydrofolate transport via anion exchange | Hydroxide ion [cytosol] + 5-Formyltetrahydrofolate [extracellular space] ⇌ 5-Formyltetrahydrofolate [cytosol] + Hydroxide ion [extracellular space] | several | - | - | -
Folate transport via anion exchange | Hydroxide ion [cytosol] + Folate [extracellular space] ⇌ Folate [cytosol] + Hydroxide ion [extracellular space] | several | - | - | -
Tetrahydrofolate transport via anion exchange | Hydroxide ion [cytosol] + 5,6,7,8-Tetrahydrofolate [extracellular space] ⇌ 5,6,7,8-Tetrahydrofolate [cytosol] + Hydroxide ion [extracellular space] | several | - | - | -
Thiamine monophosphate transport in via anion antiport | Hydroxide ion [cytosol] + Thiamin monophosphate [extracellular space] ⇌ Thiamin monophosphate [cytosol] + Hydroxide ion [extracellular space] | several | - | - | -
Thiamine triphosphate transport in via anion antiport | Thiamin triphosphate [cytosol] + 3 Hydroxide ion [extracellular space] → 3 Hydroxide ion [cytosol] + Thiamin triphosphate [extracellular space] | several | - | - | -
Chloride transport via hydroxide countertransport (2:1) | Hydroxide ion [cytosol] + 2 Chloride [extracellular space] → 2 Chloride [cytosol] + Hydroxide ion [extracellular space] | several | - | - | -
GLYt7(211)r | Chloride [extracellular space] + Glycine [extracellular space] + 2 Sodium [extracellular space] ⇌ Chloride [cytosol] + Glycine [cytosol] + 2 Sodium [cytosol] | several | - | - | -
GLYt7(311)r | Chloride [extracellular space] + Glycine [extracellular space] + 3 Sodium [extracellular space] ⇌ Chloride [cytosol] + Glycine [cytosol] + 3 Sodium [cytosol] | several | - | - | -
Bicarbonate transport (Cl-/HCO3- exchange) | Chloride [cytosol] + Bicarbonate [extracellular space] ⇌ Bicarbonate [cytosol] + Chloride [extracellular space] | several | - | - | -
Chloride transport via formate countertransport | 2 Formate [cytosol] + Chloride [extracellular space] → Chloride [cytosol] + 2 Formate [extracellular space] | several | - | - | -
K+-Cl- cotransporter (NH4+) | Chloride [extracellular space] + Ammonium [extracellular space] ⇌ Chloride [cytosol] + Ammonium [cytosol] | several | - | - | -
K+-Cl- cotransport | Chloride [extracellular space] + Potassium [extracellular space] ⇌ Chloride [cytosol] + Potassium [cytosol] | several | - | - | -
Bicarbonate transport (HCl/NaHCO3 exchange) | Chloride [cytosol] + H+ [cytosol] + Bicarbonate [extracellular space] + Sodium [extracellular space] ⇌ Bicarbonate [cytosol] + Sodium [cytosol] + Chloride [extracellular space] + H+ [extracellular space] | several | - | - | -
Chloride transport via formate countertransport (2:1) | Formate [cytosol] + 2 Chloride [extracellular space] → 2 Chloride [cytosol] + Formate [extracellular space] | several | - | - | -
Na+-K+-Cl- cotransport (NH4+) | 2 Chloride [extracellular space] + Sodium [extracellular space] + Ammonium [extracellular space] ⇌ 2 Chloride [cytosol] + Sodium [cytosol] + Ammonium [cytosol] | several | - | - | -
Na+-K+-Cl- cotransport | 2 Chloride [extracellular space] + Potassium [extracellular space] + Sodium [extracellular space] ⇌ 2 Chloride [cytosol] + Potassium [cytosol] + Sodium [cytosol] | several | - | - | -
Sulfate transport via chloride countertransport (2:1) | Chloride [cytosol] + 2 Sulfate [extracellular space] → 2 Sulfate [cytosol] + Chloride [extracellular space] | several | - | - | -
Chloride transport via bicarbonate countertransport (2:1) | Bicarbonate [cytosol] + 2 Chloride [extracellular space] → 2 Chloride [cytosol] + Bicarbonate [extracellular space] | several | - | - | -
Bicarbonate transport (Na/HCO3 1:2 cotransport) | 2 Bicarbonate [extracellular space] + Sodium [extracellular space] ⇌ 2 Bicarbonate [cytosol] + Sodium [cytosol] | several | - | - | -
Bicarbonate transport (Na/HCO3 1:3 cotransport) | 3 Bicarbonate [extracellular space] + Sodium [extracellular space] ⇌ 3 Bicarbonate [cytosol] + Sodium [cytosol] | several | - | - | -
Bilirubin beta-diglucuronide transport via bicarbonate countertransport | Bicarbonate [cytosol] + Bilirubin beta-diglucuronide [extracellular space] ⇌ Bilirubin beta-diglucuronide [cytosol] + Bicarbonate [extracellular space] | several | - | - | -
Bilirubin beta-diglucuronide transport MDR | ATP [cytosol] + Bilirubin beta-diglucuronide [cytosol] + H2O [cytosol] → ADP [cytosol] + H+ [cytosol] + Phosphate [cytosol] + Bilirubin beta-diglucuronide [extracellular space] | several | - | - | -
Bilirubin monoglucuronide transport via bicarbonate countertransport | Bicarbonate [cytosol] + Bilirubin monoglucuronide [extracellular space] ⇌ Bilirubin monoglucuronide [cytosol] + Bicarbonate [extracellular space] | several | - | - | -
Bilirubin monoglucuronide transport MDR | ATP [cytosol] + Bilirubin monoglucuronide [cytosol] + H2O [cytosol] → ADP [cytosol] + H+ [cytosol] + Phosphate [cytosol] + Bilirubin monoglucuronide [extracellular space] | several | - | - | -
Bilirubin transport via bicarbonate countertransport | Bicarbonate [cytosol] + Bilirubin cytosol [extracellular space] ⇌ Bilirubin cytosol [cytosol] + Bicarbonate [extracellular space] | several | - | - | -
Cholate transport via bicarbonate countertransport | Bicarbonate [cytosol] + Cholate c [extracellular space] ⇌ Cholate c [cytosol] + Bicarbonate [extracellular space] | several | - | - | -
ABC bile acid transporter | ATP [cytosol] + Cholate c [cytosol] + H2O [cytosol] → ADP [cytosol] + H+ [cytosol] + Phosphate [cytosol] + Cholate c [extracellular space] | several | - | - | -
Cholate transport via sodium cotransport | Cholate c [extracellular space] + 2 Sodium [extracellular space] → Cholate c [cytosol] + 2 Sodium [cytosol] | several | - | - | -
Dehydroepiandrosterone sulfate transport via bicarbonate countertransport | Bicarbonate [cytosol] + Dehydroepiandrosterone sulfate [extracellular space] ⇌ Dehydroepiandrosterone sulfate [cytosol] + Bicarbonate [extracellular space] | several | - | - | -
Dheas intracellular transport | Dehydroepiandrosterone sulfate [endoplasmic reticulum] ⇌ Dehydroepiandrosterone sulfate [cytosol] | several | - | - | -
Estradiol glucuronide transport via bicarbonate countertransport | Bicarbonate [cytosol] + 17beta-estradiol 3-glucosiduronic acid [extracellular space] ⇌ 17beta-estradiol 3-glucosiduronic acid [cytosol] + Bicarbonate [extracellular space] | several | - | - | -
17-beta-D-glucuronide transport (ATP-dependent) | ATP [cytosol] + 17beta-estradiol 3-glucosiduronic acid [cytosol] + H2O [cytosol] → ADP [cytosol] + H+ [cytosol] + Phosphate [cytosol] + 17beta-estradiol 3-glucosiduronic acid [extracellular space] | several | - | - | -
Estrone 3-sulfate transport via bicarbonate countertransport | Bicarbonate [cytosol] + Estrone 3-sulfate [extracellular space] ⇌ Estrone 3-sulfate [cytosol] + Bicarbonate [extracellular space] | several | - | - | -
Glycocholate transport via bicarbonate countertransport | Bicarbonate [cytosol] + Glycocholate [extracellular space] ⇌ Glycocholate [cytosol] + Bicarbonate [extracellular space] | several | - | - | -
ABC bile acid transporter | ATP [cytosol] + Glycocholate [cytosol] + H2O [cytosol] → ADP [cytosol] + H+ [cytosol] + Phosphate [cytosol] + Glycocholate [extracellular space] | several | - | - | -
Glycocholate transport via sodium cotransport | Glycocholate [extracellular space] + 2 Sodium [extracellular space] → Glycocholate [cytosol] + 2 Sodium [cytosol] | several | - | - | -
Bile acid intracellular transport | Glycocholate [extracellular space] ⇌ Glycocholate [cytosol] | several | - | - | -
Bicarbonate transport (Na/HCO3 cotransport) | Bicarbonate [extracellular space] + Sodium [extracellular space] ⇌ Bicarbonate [cytosol] + Sodium [cytosol] | several | - | - | -
Chloride transport via bicarbonate countertransport | 2 Bicarbonate [cytosol] + Chloride [extracellular space] → Chloride [cytosol] + 2 Bicarbonate [extracellular space] | several | - | - | -
Leukotriene C4 transport via bicarbonate countertransport | Bicarbonate [cytosol] + Leukotriene C4 ER [extracellular space] ⇌ Leukotriene C4 ER [cytosol] + Bicarbonate [extracellular space] | several | - | - | -
Prostaglandin transport via bicarbonate countertransport | Bicarbonate [cytosol] + Prostaglandin D2 [extracellular space] ⇌ Prostaglandin D2 [cytosol] + Bicarbonate [extracellular space] | several | - | - | -
Prostaglandin transport via bicarbonate countertransport | Bicarbonate [cytosol] + Prostaglandin E1 [extracellular space] ⇌ Prostaglandin E1 [cytosol] + Bicarbonate [extracellular space] | several | - | - | -
Prostaglandin transport via bicarbonate countertransport | Bicarbonate [cytosol] + Prostaglandin E2 [extracellular space] ⇌ Prostaglandin E2 [cytosol] + Bicarbonate [extracellular space] | several | - | - | -
Prostaglandin H2 transport | Bicarbonate [cytosol] + Prostaglandin H2 [extracellular space] ⇌ Prostaglandin H2 [cytosol] + Bicarbonate [extracellular space] | several | - | - | -
Prostaglandin I2 transport | Bicarbonate [cytosol] + Prostaglandin I2 [extracellular space] ⇌ Prostaglandin I2 [cytosol] + Bicarbonate [extracellular space] | several | - | - | -
Taurocholate transport via bicarbonate countertransport | Bicarbonate [cytosol] + Taurocholic acid [extracellular space] ⇌ Taurocholic acid [cytosol] + Bicarbonate [extracellular space] | several | - | - | -
T4 transport via bicarbonate countertransport | Bicarbonate [cytosol] + thyox-L(e) [extracellular space] ⇌ thyox-L(c) [cytosol] + Bicarbonate [extracellular space] | several | - | - | -
T3 transport via bicarbonate countertransport | Bicarbonate [cytosol] + Triiodothyronine [extracellular space] ⇌ Triiodothyronine [cytosol] + Bicarbonate [extracellular space] | several | - | - | -
T3 transport via facilitated diffusion | Triiodothyronine [extracellular space] ⇌ Triiodothyronine [cytosol] | several | - | - | -
T4 transport via facilitated diffusion | thyox-L(e) [extracellular space] ⇌ thyox-L(c) [cytosol] | several | - | - | -
ABC bile acid transporter | ATP [cytosol] + H2O [cytosol] + Taurocholic acid [cytosol] → ADP [cytosol] + H+ [cytosol] + Phosphate [cytosol] + Taurocholic acid [extracellular space] | several | - | - | -
Taurocholate transport via sodium cotransport | 2 Sodium [extracellular space] + Taurocholic acid [extracellular space] → 2 Sodium [cytosol] + Taurocholic acid [cytosol] | several | - | - | -
Bile acid intracellular transport | Taurocholic acid [extracellular space] ⇌ Taurocholic acid [cytosol] | several | - | - | -
Prostaglandin uniport | Prostaglandin E2 [extracellular space] ⇌ Prostaglandin E2 [cytosol] | several | - | - | -
Prostaglandine E2 transport (ATP-dependent) | ATP [cytosol] + H2O [cytosol] + Prostaglandin E2 [cytosol] → ADP [cytosol] + H+ [cytosol] + Phosphate [cytosol] + Prostaglandin E2 [extracellular space] | several | - | - | -
Prostaglandine E1 transport (ATP-dependent) | ATP [cytosol] + H2O [cytosol] + Prostaglandin E1 [cytosol] → ADP [cytosol] + H+ [cytosol] + Phosphate [cytosol] + Prostaglandin E1 [extracellular space] | several | - | - | -
Oxalate transport via bicarbonate countertransport | 2 Bicarbonate [cytosol] + Oxalate [extracellular space] → Oxalate [cytosol] + 2 Bicarbonate [extracellular space] | several | - | - | -
Chloride transport via oxalate countertransport (2:1) | Oxalate [cytosol] + 2 Chloride [extracellular space] → 2 Chloride [cytosol] + Oxalate [extracellular space] | several | - | - | -
Sulfate transport via oxalate countertransport (2:1) | Oxalate [cytosol] + 2 Sulfate [extracellular space] → 2 Sulfate [cytosol] + Oxalate [extracellular space] | several | - | - | -
Sulfate transport via sodium symport | 2 Sodium [extracellular space] + Sulfate [extracellular space] ⇌ 2 Sodium [cytosol] + Sulfate [cytosol] | several | - | - | -
Sulfate transport via sodium symport | 3 Sodium [extracellular space] + Sulfate [extracellular space] ⇌ 3 Sodium [cytosol] + Sulfate [cytosol] | several | - | - | -
Sulfate transport via bicarbonate countertransport | 2 Bicarbonate [cytosol] + Sulfate [extracellular space] → Sulfate [cytosol] + 2 Bicarbonate [extracellular space] | several | - | - | -
Chloride transport via iodide countertransport | 2 I c [cytosol] + Chloride [extracellular space] → Chloride [cytosol] + 2 I c [extracellular space] | several | - | - | -
Iodide uniport | I c [extracellular space] ⇌ I c [cytosol] | several | - | - | -
Na+ / iodide cotransport | I c [extracellular space] + 2 Sodium [extracellular space] ⇌ I c [cytosol] + 2 Sodium [cytosol] | several | - | - | -
Na+-Cl- cotransport | Chloride [extracellular space] + Sodium [extracellular space] → Chloride [cytosol] + Sodium [cytosol] | several | - | - | -
D-aspartate transport via Na, H symport and K antiport | Potassium [cytosol] + asp-D(e) [extracellular space] + H+ [extracellular space] + 3 Sodium [extracellular space] → asp-D(c) [cytosol] + H+ [cytosol] + 3 Sodium [cytosol] + Potassium [extracellular space] | several | - | - | -
H+/K+ gastric/non-gastric P-ATPase and ABC ATPase | ATP [cytosol] + H2O [cytosol] + Potassium [extracellular space] → ADP [cytosol] + Potassium [cytosol] + Phosphate [cytosol] + H+ [extracellular space] | several | 3.6.3.10, 3.6.3.12 | - | -
L-aspartate transport via Na, H symport and K antiport | Potassium [cytosol] + asp-L(e) [extracellular space] + H+ [extracellular space] + 3 Sodium [extracellular space] → asp-L(c) [cytosol] + H+ [cytosol] + 3 Sodium [cytosol] + Potassium [extracellular space] | several | - | - | -
Na+/Ca2+-K+ exchange | 4 Sodium [cytosol] + Calcium [extracellular space] + Potassium [extracellular space] ⇌ Calcium [cytosol] + Potassium [cytosol] + 4 Sodium [extracellular space] | several | - | - | -
CAATPS | ATP [cytosol] + 2 Calcium [cytosol] + H2O [cytosol] → ADP [cytosol] + Phosphate [cytosol] + 2 Calcium [extracellular space] + H+ [extracellular space] | several | - | - | -
Calcium / sodium antiporter (1:3), reversible | Calcium [cytosol] + 3 Sodium [extracellular space] ⇌ 3 Sodium [cytosol] + Calcium [extracellular space] | several | - | - | -
Na+/Ca2+-NH4+ exchange | 4 Sodium [cytosol] + Calcium [extracellular space] + Ammonium [extracellular space] ⇌ Calcium [cytosol] + Ammonium [cytosol] + 4 Sodium [extracellular space] | several | - | - | -
Glutamate transport via Na, H symport and K antiport | Potassium [cytosol] + glu-L(e) [extracellular space] + H+ [extracellular space] + 3 Sodium [extracellular space] → glu-L(c) [cytosol] + H+ [cytosol] + 3 Sodium [cytosol] + Potassium [extracellular space] | several | - | - | -
L-cystine/L-glutamate exchanger | glu-L(c) [cytosol] + Lcystin(e) [extracellular space] → Lcystin(c) [cytosol] + glu-L(e) [extracellular space] | several | - | - | -
L-glutamate secretion via secretory vesicle (ATP driven) | ATP [cytosol] + glu-L(c) [cytosol] + H2O [cytosol] → ADP [cytosol] + H+ [cytosol] + Phosphate [cytosol] + glu-L(e) [extracellular space] | several | 3.6.3.21 | - | -
Na+/K+ exchanging ATPase | ATP [cytosol] + H2O [cytosol] + 3 Sodium [cytosol] + 2 Potassium [extracellular space] → ADP [cytosol] + H+ [cytosol] + 2 Potassium [cytosol] + Phosphate [cytosol] + 3 Sodium [extracellular space] | several | 3.6.3.9 | - | -
SRTNt6(2)r | 2 Potassium [cytosol] + 2 Sodium [extracellular space] + Serotonin [extracellular space] ⇌ 2 Sodium [cytosol] + Serotonin [cytosol] + 2 Potassium [extracellular space] | several | - | - | -
Serotonin uniport | Serotonin [extracellular space] ⇌ Serotonin [cytosol] | several | - | - | -
D-alanine/glycine reversible exchange | Glycine [cytosol] + ala-D(e) [extracellular space] ⇌ ala-D(c) [cytosol] + Glycine [extracellular space] | several | - | - | -
L-alanine/glutamine reversible exchange | gln-L(c) [cytosol] + ala-D(e) [extracellular space] ⇌ ala-D(c) [cytosol] + gln-L(e) [extracellular space] | several | - | - | -
D-alanine transport via proton symport | ala-D(e) [extracellular space] + H+ [extracellular space] ⇌ ala-D(c) [cytosol] + H+ [cytosol] | several | - | - | -
L-alanine/glutamine reversible exchange | gln-L(c) [cytosol] + ala-L(e) [extracellular space] ⇌ ala-L(c) [cytosol] + gln-L(e) [extracellular space] | several | - | - | -
L-alanine/glycine reversible exchange | Glycine [cytosol] + ala-L(e) [extracellular space] ⇌ ala-L(c) [cytosol] + Glycine [extracellular space] | several | - | - | -
L alanine reversible transport via proton symport | ala-L(e) [extracellular space] + H+ [extracellular space] ⇌ ala-L(c) [cytosol] + H+ [cytosol] | several | - | - | -
Alanine transport (Na, H coupled) | H+ [cytosol] + ala-L(e) [extracellular space] + 2 Sodium [extracellular space] ⇌ ala-L(c) [cytosol] + 2 Sodium [cytosol] + H+ [extracellular space] | several | - | - | -
L-alanine/L-asparagine Na-dependent exchange (Asn-L in) | ala-L(c) [cytosol] + asn-L(e) [extracellular space] + Sodium [extracellular space] → asn-L(c) [cytosol] + Sodium [cytosol] + ala-L(e) [extracellular space] | several | - | - | -
L-alanine/L-asparagine Na-dependent exchange (Ala-L in) | asn-L(c) [cytosol] + ala-L(e) [extracellular space] + Sodium [extracellular space] → ala-L(c) [cytosol] + Sodium [cytosol] + asn-L(e) [extracellular space] | several | - | - | -
L-alanine/L-cysteine Na-dependent exchange (Cys-L in) | ala-L(c) [cytosol] + cys-L(e) [extracellular space] + Sodium [extracellular space] → cys-L(c) [cytosol] + Sodium [cytosol] + ala-L(e) [extracellular space] | several | - | - | -
L-alanine/L-cysteine Na-dependent exchange (Ala-L in) | cys-L(c) [cytosol] + ala-L(e) [extracellular space] + Sodium [extracellular space] → ala-L(c) [cytosol] + Sodium [cytosol] + cys-L(e) [extracellular space] | several | - | - | -
L-alanine/L-glutamine Na-dependent exchange (Gln-L in) | ala-L(c) [cytosol] + gln-L(e) [extracellular space] + Sodium [extracellular space] → gln-L(c) [cytosol] + Sodium [cytosol] + ala-L(e) [extracellular space] | several | - | - | -
L-alanine/L-glutamine Na-dependent exchange (Ala-L in) | gln-L(c) [cytosol] + ala-L(e) [extracellular space] + Sodium [extracellular space] → ala-L(c) [cytosol] + Sodium [cytosol] + gln-L(e) [extracellular space] | several | - | - | -
L-alanine/L-serine Na-dependent exchange (Ser-L in) | ala-L(c) [cytosol] + Sodium [extracellular space] + ser-L(e) [extracellular space] → Sodium [cytosol] + ser-L(c) [cytosol] + ala-L(e) [extracellular space] | several | - | - | -
L-alanine/L-serine Na-dependent exchange (Ala-L in) | ser-L(c) [cytosol] + ala-L(e) [extracellular space] + Sodium [extracellular space] → ala-L(c) [cytosol] + Sodium [cytosol] + ser-L(e) [extracellular space] | several | - | - | -
L-alanine/L-threonine Na-dependent exchange (Thr-L in) | ala-L(c) [cytosol] + Sodium [extracellular space] + thr-L(e) [extracellular space] → Sodium [cytosol] + thr-L(c) [cytosol] + ala-L(e) [extracellular space] | several | - | - | -
L-alanine/L-threonine Na-dependent exchange (Ala-L in) | thr-L(c) [cytosol] + ala-L(e) [extracellular space] + Sodium [extracellular space] → ala-L(c) [cytosol] + Sodium [cytosol] + thr-L(e) [extracellular space] | several | - | - | -
L-threonine/L-asparagine Na-dependent exchange (Thr-L in) | asn-L(c) [cytosol] + Sodium [extracellular space] + thr-L(e) [extracellular space] → Sodium [cytosol] + thr-L(c) [cytosol] + asn-L(e) [extracellular space] | several | - | - | -
L-cysteine/L-asparagine Na-dependent exchange (Asn-L in) | cys-L(c) [cytosol] + asn-L(e) [extracellular space] + Sodium [extracellular space] → asn-L(c) [cytosol] + Sodium [cytosol] + cys-L(e) [extracellular space] | several | - | - | -
Asparagine transport (Na, H coupled) | H+ [cytosol] + asn-L(e) [extracellular space] + 2 Sodium [extracellular space] ⇌ asn-L(c) [cytosol] + 2 Sodium [cytosol] + H+ [extracellular space] | several | - | - | -
L-cysteine/L-asparagine Na-dependent exchange (Cys-L in) | asn-L(c) [cytosol] + cys-L(e) [extracellular space] + Sodium [extracellular space] → cys-L(c) [cytosol] + Sodium [cytosol] + asn-L(e) [extracellular space] | several | - | - | -
L-glutamine/L-asparagine Na-dependent exchange (Asn-L in) | gln-L(c) [cytosol] + asn-L(e) [extracellular space] + Sodium [extracellular space] → asn-L(c) [cytosol] + Sodium [cytosol] + gln-L(e) [extracellular space] | several | - | - | -
L-glutamine/L-asparagine Na-dependent exchange (Gln-L in) | asn-L(c) [cytosol] + gln-L(e) [extracellular space] + Sodium [extracellular space] → gln-L(c) [cytosol] + Sodium [cytosol] + asn-L(e) [extracellular space] | several | - | - | -
L-serine/L-asparagine Na-dependent exchange (Asn-L in) | ser-L(c) [cytosol] + asn-L(e) [extracellular space] + Sodium [extracellular space] → asn-L(c) [cytosol] + Sodium [cytosol] + ser-L(e) [extracellular space] | several | - | - | -
L-serine/L-asparagine Na-dependent exchange (Ser-L in) | asn-L(c) [cytosol] + Sodium [extracellular space] + ser-L(e) [extracellular space] → Sodium [cytosol] + ser-L(c) [cytosol] + asn-L(e) [extracellular space] | several | - | - | -
L-threonine/L-asparagine Na-dependent exchange (Asn-L in) | thr-L(c) [cytosol] + asn-L(e) [extracellular space] + Sodium [extracellular space] → asn-L(c) [cytosol] + Sodium [cytosol] + thr-L(e) [extracellular space] | several | - | - | -
L-cysteine/L-threonine Na-dependent exchange (Thr-L in) | cys-L(c) [cytosol] + Sodium [extracellular space] + thr-L(e) [extracellular space] → Sodium [cytosol] + thr-L(c) [cytosol] + cys-L(e) [extracellular space] | several | - | - | -
L-cysteine/L-glutamine Na-dependent exchange (Cys-L in) | gln-L(c) [cytosol] + cys-L(e) [extracellular space] + Sodium [extracellular space] → cys-L(c) [cytosol] + Sodium [cytosol] + gln-L(e) [extracellular space] | several | - | - | -
L-cysteine/L-glutamine reversible exchanger | gln-L(c) [cytosol] + cys-L(e) [extracellular space] ⇌ cys-L(c) [cytosol] + gln-L(e) [extracellular space] | several | - | - | -
L-cysteine/glycine exchanger | cys-L(c) [cytosol] + Glycine [extracellular space] → Glycine [cytosol] + cys-L(e) [extracellular space] | several | - | - | -
CYSGLYexR | cys-L(c) [cytosol] + Glycine [extracellular space] ⇌ Glycine [cytosol] + cys-L(e) [extracellular space] | several | - | - | -
L-serine/L-cysteine Na-dependent exchange (Cys-L in) | ser-L(c) [cytosol] + cys-L(e) [extracellular space] + Sodium [extracellular space] → cys-L(c) [cytosol] + Sodium [cytosol] + ser-L(e) [extracellular space] | several | - | - | -
L-cysteine transport via diffusion (extracellular to cytosol) | cys-L(e) [extracellular space] ⇌ cys-L(c) [cytosol] | several | - | - | -
L-cysteine/L-glutamine Na-dependent exchange (Gln-L in) | cys-L(c) [cytosol] + gln-L(e) [extracellular space] + Sodium [extracellular space] → gln-L(c) [cytosol] + Sodium [cytosol] + cys-L(e) [extracellular space] | several | - | - | -
L-cysteine/L-threonine Na-dependent exchange (Cys-L in) | thr-L(c) [cytosol] + cys-L(e) [extracellular space] + Sodium [extracellular space] → cys-L(c) [cytosol] + Sodium [cytosol] + thr-L(e) [extracellular space] | several | - | - | -
L-serine/L-cysteine Na-dependent exchange (Ser-L in) | cys-L(c) [cytosol] + Sodium [extracellular space] + ser-L(e) [extracellular space] → Sodium [cytosol] + ser-L(c) [cytosol] + cys-L(e) [extracellular space] | several | - | - | -
L-cysteine reversible transport via sodium symport | cys-L(e) [extracellular space] + Sodium [extracellular space] → cys-L(c) [cytosol] + Sodium [cytosol] | several | - | - | -
L-cystine/glycine exchanger (cystine in) | ser-L(c) [cytosol] + Lcystin(e) [extracellular space] → Lcystin(c) [cytosol] + ser-L(e) [extracellular space] | several | - | - | -
L-serine/L-glutamine Na-dependent exchange (Ser-L in) | gln-L(c) [cytosol] + Sodium [extracellular space] + ser-L(e) [extracellular space] → Sodium [cytosol] + ser-L(c) [cytosol] + gln-L(e) [extracellular space] | several | - | - | -
L-serine/L-glutamine Na-dependent exchange (Gln-L in) | ser-L(c) [cytosol] + gln-L(e) [extracellular space] + Sodium [extracellular space] → gln-L(c) [cytosol] + Sodium [cytosol] + ser-L(e) [extracellular space] | several | - | - | -
Glutamine transport (Na, H coupled) | H+ [cytosol] + gln-L(e) [extracellular space] + 2 Sodium [extracellular space] ⇌ gln-L(c) [cytosol] + 2 Sodium [cytosol] + H+ [extracellular space] | several | - | - | -
D-Serine/Glutamine reversible exchange | gln-L(c) [cytosol] + ser-D(e) [extracellular space] ⇌ ser-D(c) [cytosol] + gln-L(e) [extracellular space] | several | - | - | -
L-threonine/L-glutamine Na-dependent exchange (Gln-L in) | thr-L(c) [cytosol] + gln-L(e) [extracellular space] + Sodium [extracellular space] → gln-L(c) [cytosol] + Sodium [cytosol] + thr-L(e) [extracellular space] | several | - | - | -
L-Serine/Glutamine reversible exchange | gln-L(c) [cytosol] + ser-L(e) [extracellular space] ⇌ ser-L(c) [cytosol] + gln-L(e) [extracellular space] | several | - | - | -
L-glutamine reversible transport via sodium symport | gln-L(e) [extracellular space] + Sodium [extracellular space] → gln-L(c) [cytosol] + Sodium [cytosol] | several | - | - | -
L-threonine/L-glutamine Na-dependent exchange (Thr-L in) | gln-L(c) [cytosol] + Sodium [extracellular space] + thr-L(e) [extracellular space] → Sodium [cytosol] + thr-L(c) [cytosol] + gln-L(e) [extracellular space] | several | - | - | -
L-threonine/glycine reversible exchange | gln-L(c) [cytosol] + thr-L(e) [extracellular space] ⇌ thr-L(c) [cytosol] + gln-L(e) [extracellular space] | several | - | - | -

Subsystem: Transport, Extracellular